Bifidobacterium_longum (ChildrenGutMicrobialGEMs): Citrate cycle (TCA cycle)
Organism: Bifidobacterium longum
6 reactions.

reaction | equation | compartment | EC | gene rule | PMID
Isocitrate:NADP+ oxidoreductase (decarboxylating) | NADP + Isocitrate <=> H+ + Oxalosuccinate + NADPH | cyrosol | 1.1.1.42 | - | -
Oxalosuccinate:NADP+ oxidoreductase (decarboxylating) | H+ + Oxalosuccinate => CO2 + 2-Oxoglutarate | cyrosol | 1.1.1.42 | - | -
isocitrate hydro-lyase | Isocitrate <=> H2O + cis-Aconitate | cyrosol | 4.2.1.3 | - | -
citrate hydro-lyase | Citrate <=> H2O + cis-Aconitate | cyrosol | 4.2.1.3 | - | -
Citrate oxaloacetate-lyase ((pro-3S)-CH2COO- -> acetyl-CoA) | Acetyl-CoA + H2O + Oxaloacetate => H+ + CoA + Citrate | cyrosol | 2.3.3.1 | - | -
Succinate:CoA ligase (ADP-forming) | ATP + CoA + Succinate <=> ADP + Phosphate + Succinyl-CoA | cyrosol | 6.2.1.4 | - | -